SRR9219989.asm1 (Gibbons-Lab/2021_microbiome_course_data): Fatty Acid Metabolism
Organism: an organism or community that the file does not name
141 reactions and 17 genes.
The model file names no subsystems; reactions are grouped by the subsystem or pathway that their identifiers have in BiGG, VMH, KEGG or MetaCyc, so a group may be only a fragment of its pathway.

reaction | equation | compartment | EC | gene rule | PMID
3R 3 Hydroxypentanoyl CoA reductase | 3-Hydroxypentoyl-CoA + NADP+ → 3 Oxopentanoyl CoA + H+ + NADPH | cytosol | - | k141_103_23 | -
3 Oxopentanoyl CoA thiolase | 3 Oxopentanoyl CoA + CoA → Acetyl-CoA + Propanoyl-CoA | cytosol | - | k141_103_22 | -
Fatty acid synthase  n C80   lumped reaction | Acetyl-CoA + 8 H+ + 3 Malonyl CoA + 6 NADPH → 3 CO2 + 4 CoA + 2 H2O + 6 NADP+ + Octanoate (n-C8:0) | cytosol | 2.3.1.85 | k141_110_12 and k141_143_79 | -
Fatty acid synthase  n C100 | 3 H+ + Malonyl CoA + 2 NADPH + Octanoate (n-C8:0) → CO2 + CoA + Decanoate (n-C10:0) + H2O + 2 NADP+ | cytosol | 2.3.1.85 | k141_110_12 and k141_143_79 | -
Fatty acid synthase  n C120 | Decanoate (n-C10:0) + 3 H+ + Malonyl CoA + 2 NADPH → CO2 + CoA + Dodecanoate (n-C12:0) + H2O + 2 NADP+ | cytosol | 2.3.1.85 | k141_110_12 and k141_143_79 | -
Fatty acid synthase  n C140 | Dodecanoate (n-C12:0) + 3 H+ + Malonyl CoA + 2 NADPH → CO2 + CoA + H2O + 2 NADP+ + Tetradecanoate (n-C14:0) | cytosol | 2.3.1.85 | k141_264_70 or (k141_110_12 and k141_143_79) | -
Fatty acid oxidation (tetradecanoate) | ATP + 7 CoA + 6 FAD + 6 H2O + 6 NAD+ + Tetradecanoate (n-C14:0) → 7 Acetyl-CoA + AMP + 6 FADH2 + 6 H+ + 6 NADH + Diphosphate | cytosol | - | k141_27_97 and k141_84_66 | -
Fatty acid synthase  n C160 | 3 H+ + Malonyl CoA + 2 NADPH + Tetradecanoate (n-C14:0) → CO2 + CoA + H2O + Hexadecanoate (n-C16:0) + 2 NADP+ | cytosol | 2.3.1.85 | k141_110_12 and k141_143_79 | -
Fatty acid oxidation (n-C16:0) | ATP + 8 CoA + 7 FAD + 7 H2O + Hexadecanoate (n-C16:0) + 7 NAD+ → 8 Acetyl-CoA + AMP + 7 FADH2 + 7 H+ + 7 NADH + Diphosphate | cytosol | - | k141_27_97 and k141_84_66 | -
Fatty acid synthase  n C180 | 3 H+ + Hexadecanoate (n-C16:0) + Malonyl CoA + 2 NADPH → CO2 + CoA + H2O + 2 NADP+ + Octadecanoate (n-C18:0) | cytosol | 2.3.1.85 | k141_110_12 and k141_143_79 | -
Fatty acid oxidation (octadecanoate) | ATP + 9 CoA + 8 FAD + 8 H2O + 8 NAD+ + Octadecanoate (n-C18:0) → 9 Acetyl-CoA + AMP + 8 FADH2 + 8 H+ + 8 NADH + Diphosphate | cytosol | - | k141_27_97 and k141_84_66 | -
Fatty acid synthase  n C181 | 4 H+ + Hexadecanoate (n-C16:0) + Malonyl CoA + 3 NADPH + O2 → CO2 + CoA + 3 H2O + 3 NADP+ + Octadecenoate (n-C18:1) | cytosol | - | k141_110_12 and k141_143_79 | -
FAO10 | ATP + 9 CoA + 7 FAD + 8 H2O + 8 NAD+ + Octadecenoate (n-C18:1) → 9 Acetyl-CoA + AMP + 7 FADH2 + 8 H+ + 8 NADH + Diphosphate | cytosol | - | k141_27_97 and k141_84_66 | -
Fatty acid synthase  n C161 | 4 H+ + Malonyl CoA + 3 NADPH + O2 + Tetradecanoate (n-C14:0) → CO2 + CoA + 3 H2O + Hexadecenoate (n-C16:1) + 3 NADP+ | cytosol | - | k141_110_12 and k141_143_79 | -
FAO11 | ATP + 8 CoA + 6 FAD + 7 H2O + Hexadecenoate (n-C16:1) + 7 NAD+ → 8 Acetyl-CoA + AMP + 6 FADH2 + 7 H+ + 7 NADH + Diphosphate | cytosol | - | k141_27_97 and k141_84_66 | -
Long-Chain-Fatty-Acid Coenzyme A Ligase | ATP + CoA + Dodecanoate (n-C12:0) → AMP + Dodecanoyl-CoA (n-C12:0CoA) + Diphosphate | cytosol | - | k141_110_15 or k141_192_189 or k141_26_8 or k141_84_153 | -
Acyl CoA dehydrogenase  acyl CoA dehydrogenase  oleicyl CoA   C181d9 | FAD + Octadecenoyl-CoA (n-C18:1CoA) ⇌ FADH2 + Trans cis octadeca 2 9 dienoyl CoA | cytosol | - | k141_149_45 | -
3 hydroxyacyl CoA dehydratase  3 hydroxy  9Z  octadecenyl CoA | S 3 hydroxy 9Z octadecenyl CoA ⇌ H2O + Trans cis octadeca 2 9 dienoyl CoA | cytosol | - | k141_103_23 or k141_4_101 | -
3 hydroxyacyl CoA dehydratase  3 hydroxy  11Z  octadecenyl CoA | 3 hydroxy 11Z octadecenyl CoA ⇌ H2O + Trans cis octadeca 2 11 dienoyl CoA | cytosol | - | k141_103_23 or k141_4_101 | -
Acyl CoA dehydrogenase  vaccenyl CoA | FAD + Vaccenyl coenzyme A ⇌ FADH2 + Trans cis octadeca 2 11 dienoyl CoA | cytosol | - | k141_149_45 | -
3 hydroxyacyl CoA dehydratase  3 hydroxy  9Z  hexadecenyl CoA | S 3 hydroxy 9Z hexadecenyl CoA ⇌ H2O + (E)-hexadec-2-enoyl-CoA | cytosol | - | k141_103_23 or k141_4_101 | -
Acyl CoA dehydrogenase  cis hexadec 9 enoyl CoA | FAD + Hexadecenoyl-CoA (n-C16:1CoA) ⇌ FADH2 + (E)-hexadec-2-enoyl-CoA | cytosol | - | k141_149_45 | -
3 hydroxyacyl CoA dehydratase  3 hydroxy  7Z  tetradecenyl CoA | S 3 hydroxy 7Z tetradecenyl CoA ⇌ H2O + Trans cis tetradeca 2 7 dienoyl CoA | cytosol | - | k141_103_23 or k141_4_101 | -
Acyl CoA dehydrogenase  cis tetradec 7 enoyl CoA | FAD + Tetradecenoyl-CoA (n-C14:1CoA) ⇌ FADH2 + Trans cis tetradeca 2 7 dienoyl CoA | cytosol | - | k141_149_45 | -
3 hydroxyacyl CoA dehydratase  3 hydroxy  5Z  dodedecenyl CoA | S 3 hydroxy 5Z dodedecenyl CoA ⇌ Trans cis dodedeca 2 5 dienoyl CoA + H2O | cytosol | - | k141_103_23 or k141_4_101 | -
Acyl CoA dehydrogenase  cis dodedec 5 enoyl CoA  C121d5 | Cis dodedec 5 enoyl CoA + FAD + H+ ⇌ Trans cis dodedeca 2 5 dienoyl CoA + FADH2 | cytosol | - | k141_149_45 | -
3 hydroxyacyl CoA dehydratase  3 hydroxy  7Z  hexadecenyl CoA | S 3 hydroxy 7Z hexadecenyl CoA ⇌ H2O + Trans cis hexadeca 2 7 dienoyl CoA | cytosol | - | k141_103_23 or k141_4_101 | -
Acyl CoA dehydrogenase  cis hexadec 7 enoyl CoA | FAD + Cis hexadec 7 enoyl CoA ⇌ FADH2 + Trans cis hexadeca 2 7 dienoyl CoA | cytosol | - | k141_149_45 | -
3 hydroxyacyl CoA dehydratase  3 hydroxy  5Z  tetradecenyl CoA | 3-hydroxy-(5Z)-dodecenoyl-CoA ⇌ H2O + Trans cis tetradeca 2 5 dienoyl CoA | cytosol | - | k141_103_23 or k141_4_101 | -
Acyl CoA dehydrogenase  cis tetradec 5 enoyl CoA | FAD + Cis tetradec 5 enoyl CoATetradecenoyl CoA n C141d5CoA ⇌ FADH2 + Trans cis tetradeca 2 5 dienoyl CoA | cytosol | - | k141_149_45 | -
3 hydroxyacyl CoA dehydratase  3 hydroxy  6Z  octadecenyl CoA | S 3 hydroxy 6Z octadecenyl CoA ⇌ H2O + Trans cis octadeca 2 6 dienoyl CoA | cytosol | - | k141_103_23 or k141_4_101 | -
Acyl CoA dehydrogenase  petroselenyl CoA | FAD + Petroselenic coenzyme A + 2 H+ ⇌ FADH2 + Trans cis octadeca 2 6 dienoyl CoA | cytosol | - | k141_149_45 | -
3 hydroxyacyl CoA dehydratase  3 hydroxy  4Z  hexadecenyl CoA | S 3 hydroxy 4Z hexadecenyl CoA ⇌ H2O + Trans cis hexadeca 2 4 dienoyl CoA | cytosol | - | k141_103_23 or k141_4_101 | -
Acyl CoA dehydrogenase  cis hexadec 4 enoyl CoA | FAD + Cis hexadec 4 enoyl CoA + H+ ⇌ FADH2 + Trans cis hexadeca 2 4 dienoyl CoA | cytosol | - | k141_149_45 | -
3 hydroxyacyl CoA dehydratase  3 hydroxy  9Z 12Z  octadec dienyl CoA | S 3 hydroxy 9Z 12Z octadecedienyl CoA ⇌ H2O + Trans cis cis octadeca 2 9 12 trienoyl CoA | cytosol | - | k141_103_23 or k141_4_101 | -
Acyl CoA dehydrogenase  linoleic coenzyme A | FAD + Linoleic coenzyme A ⇌ FADH2 + Trans cis cis octadeca 2 9 12 trienoyl CoA + 2 H+ | cytosol | - | k141_149_45 | -
3 hydroxyacyl CoA dehydratase  3 hydroxy  7Z 10Z  hexadec dienyl CoA | 3-hydroxy-(7Z,10Z)-hexadecadienoyl-CoA ⇌ H2O + Trans cis cis hexadeca 2 7 10 trienoyl CoA | cytosol | - | k141_103_23 or k141_4_101 | -
Acyl CoA dehydrogenase  cis cis hexadec 7 10 dienoyl CoA | FAD + Cis cis hexadec 7 10 dienoyl CoA ⇌ FADH2 + Trans cis cis hexadeca 2 7 10 trienoyl CoA | cytosol | - | k141_149_45 | -
3 hydroxyacyl CoA dehydratase  3 hydroxy  5Z 8Z  tetradec dienyl CoA | S 3 hydroxy 5Z 8Z tetradecedienyl CoA ⇌ H2O + Trans cis cis tetradec 2 5 8 trienoyl CoA | cytosol | - | k141_103_23 or k141_4_101 | -
Acyl CoA dehydrogenase  cis cis tetradec 5 8 dienoyl CoA | FAD + Cis cis tetradec 5 8 dienoyl CoA ⇌ FADH2 + Trans cis cis tetradec 2 5 8 trienoyl CoA | cytosol | - | k141_149_45 | -
3 hydroxyacyl CoA dehydratase  3 hydroxy  6Z  dodedecenyl CoA | S 3 hydroxy 6Z dodedecenyl CoA ⇌ Trans cis dodedec 2 6 dienoyl CoA + H2O | cytosol | - | k141_103_23 or k141_4_101 | -
3 hydroxyacyl CoA dehydratase  3 hydroxy  4Z  decenyl CoA | 3 Hydroxy 4Z decenoyl CoA ⇌ 2 trans 4 cis decadienoyl CoA + H2O | cytosol | - | k141_103_23 or k141_4_101 | -
2 4 dienoyl CoA reductase | 2 trans 4 cis decadienoyl CoA + H+ + NADPH → Trans-Dec-2-enoyl-CoA + NADP+ | cytosol | - | k141_221_13 | -
Acyl CoA dehydrogenase  4 cis decenoyl CoA | 4 cis decenoyl CoA + FAD + 2 H+ ⇌ 2 trans 4 cis decadienoyl CoA + FADH2 | cytosol | - | k141_149_45 | -
Fatty acid  CoA ligase  tetradecenoate | ATP + CoA + Tetradecenoate (n-C14:1) → AMP + Diphosphate + Tetradecenoyl-CoA (n-C14:1CoA) | cytosol | 6.2.1.3 | k141_110_15 or k141_192_189 or k141_26_8 or k141_84_153 | -
Fatty acid CoA ligase  octadecenoate transport via vectoral Co A coupling | ATP [cytosol] + CoA [cytosol] + H+ [periplasm] + Vaccenic acid [periplasm] → AMP [cytosol] + H+ [cytosol] + Diphosphate [cytosol] + Vaccenyl coenzyme A [cytosol] | several | - | k141_192_189 or k141_192_84 | -
Palmitoyl Coenzyme A Hydrolase | H2O + Vaccenyl coenzyme A → CoA + H+ + Vaccenic acid | cytosol | - | k141_45_40 | -
Fatty acid CoA ligase  petroselenic acid transport via vectoral Co A coupling | ATP [cytosol] + CoA [cytosol] + H+ [periplasm] + Petroselaidic acid [periplasm] → AMP [cytosol] + H+ [cytosol] + Diphosphate [cytosol] + Petroselenic coenzyme A [cytosol] | several | - | k141_192_189 or k141_192_84 | -
Fatty acid CoA ligase  linoleic acid transport via vectoral Co A coupling | ATP [cytosol] + CoA [cytosol] + H+ [periplasm] + Linoleic acid (all cis C18:2) n-6 [periplasm] → AMP [cytosol] + H+ [cytosol] + Linoleic coenzyme A [cytosol] + Diphosphate [cytosol] | several | - | k141_192_189 or k141_192_84 | -
Linoleoyl-CoA hydrolase (18:2(9Z,12Z)) | H2O + Linoleic coenzyme A → CoA + H+ + Linoleic acid (all cis C18:2) n-6 | cytosol | 3.1.2.2 | k141_45_40 | -
Fatty acid  CoA ligase  hexanoate | ATP + CoA + Hexanoate (n-C6:0) → AMP + Hexanoyl-CoA (n-C6:0CoA) + Diphosphate | cytosol | - | k141_192_189 | -
Fatty acid  CoA ligase  heptanoate transport via vectoral Co A coupling | ATP [cytosol] + CoA [cytosol] + H+ [periplasm] + Heptanoate [periplasm] → AMP [cytosol] + H+ [cytosol] + Heptanoyl-COA [cytosol] + Diphosphate [cytosol] | several | - | k141_192_189 or k141_192_84 | -
Acyl CoA dehydrogenase  heptanoyl CoA | FAD + Heptanoyl-COA + 2 H+ ⇌ FADH2 + Hep 2 enoyl CoA | cytosol | - | k141_149_45 | -
3 hydroxyacyl CoA dehydratase  3 hydroxyheptanoyl CoA | H2O + Hep 2 enoyl CoA ⇌ 3 Hydroxyheptanoyl CoA | cytosol | - | k141_103_23 or k141_4_101 | -
3 hydroxyacyl CoA dehydrogenase   3 oxoheptaryl CoA | 3 Hydroxyheptanoyl CoA + NAD+ → 3 oxoheptanoyl CoA + H+ + NADH | cytosol | - | k141_103_23 | -
Acetyl CoA C acyltransferase  3 oxoheptaryl CoA | 3 oxoheptanoyl CoA + CoA → Acetyl-CoA + Pentanoyl-CoA | cytosol | - | k141_103_22 or k141_270_31 | -
Fatty acid CoA thioesterase  pentanoate | H2O + Pentanoyl-CoA → CoA + H+ + Pentanoate | cytosol | - | k141_45_40 | -
Fatty acid  CoA ligase  pentanoate | ATP + CoA + Pentanoate → AMP + Diphosphate + Pentanoyl-CoA | cytosol | - | k141_192_189 | -
Fatty acid CoA thioesterase  heptanoate | H2O + Heptanoyl-COA → CoA + H+ + Heptanoate | cytosol | - | k141_45_40 | -
Acyl-CoA synthetase (7:0) | ATP + CoA + Heptanoate → AMP + Heptanoyl-COA + Diphosphate | cytosol | - | k141_192_189 | -
Fatty acid  CoA ligase  nonanoic acid transport via vectoral Co A coupling | ATP [cytosol] + CoA [cytosol] + H+ [periplasm] + Nonanoate [periplasm] → AMP [cytosol] + H+ [cytosol] + Nonanoyl CoA [cytosol] + Diphosphate [cytosol] | several | - | k141_192_189 or k141_192_84 | -
Acyl CoA dehydrogenase  nonanoyl CoA | FAD + Nonanoyl CoA ⇌ FADH2 + Nona 2 enoyl CoA + 2 H+ | cytosol | - | k141_149_45 | -
3 hydroxyacyl CoA dehydratase  3 hydroxynonanoyl CoA | H2O + Nona 2 enoyl CoA ⇌ 3 Hydroxynonanoyl CoA | cytosol | - | k141_103_23 or k141_4_101 | -
3 hydroxyacyl CoA dehydrogenase  3 oxononaryl CoA | 3 Hydroxynonanoyl CoA + NAD+ → 3 Oxononanoyl CoA + H+ + NADH | cytosol | - | k141_103_23 | -
Acetyl CoA C acyltransferase  3 oxononaryl CoA | 3 Oxononanoyl CoA + CoA → Acetyl-CoA + Heptanoyl-COA | cytosol | - | k141_103_22 or k141_270_31 | -
Fatty acid CoA thioesterase  nonanoate | H2O + Nonanoyl CoA → CoA + H+ + Nonanoate | cytosol | - | k141_45_40 | -
Fatty acid  CoA ligase  nonanoic acid | ATP + CoA + Nonanoate → AMP + Nonanoyl CoA + Diphosphate | cytosol | - | k141_192_189 | -
Fatty acid  CoA ligase  Phenyl decanoate transport via vectoral Co A coupling | ATP [cytosol] + CoA [cytosol] + H+ [periplasm] + 10 Phenyldecanoic acid [periplasm] → AMP [cytosol] + H+ [cytosol] + Phenyl Decanoyl CoA Phe C100CoA [cytosol] + Diphosphate [cytosol] | several | - | k141_192_189 or k141_192_84 | -
Acyl CoA dehydrogenase  Phenyldecanoyl CoA | FAD + Phenyl Decanoyl CoA Phe C100CoA + 2 H+ ⇌ FADH2 + Phenyl deca 2 enoyl CoA | cytosol | - | k141_149_45 | -
3 hydroxyacyl CoA dehydratase  3 hydroxyphenyldecanoyl CoA | H2O + Phenyl deca 2 enoyl CoA ⇌ 3 Hydroxyphenyldecanoyl CoA | cytosol | - | k141_103_23 or k141_4_101 | -
3 hydroxyacyl CoA dehydrogenase  3 oxophenydecanoyl CoA | 3 Hydroxyphenyldecanoyl CoA + NAD+ → 3 Oxophenyldecanoyl CoA + H+ + NADH | cytosol | - | k141_103_23 | -
Acetyl CoA C acyltransferase  3 oxophenyldecanoyl CoA | 3 Oxophenyldecanoyl CoA + CoA → Acetyl-CoA + Phenyl Octanoyl CoA Phe C80CoA | cytosol | - | k141_103_22 | -
Acyl CoA dehydrogenase  Phenyloctanoyl CoA | FAD + Phenyl Octanoyl CoA Phe C80CoA + 2 H+ ⇌ FADH2 + Phenyl octa 2 enoyl CoA | cytosol | - | k141_149_45 | -
3 hydroxyacyl CoA dehydratase  3 hydroxyphenyloctanoyl CoA | H2O + Phenyl octa 2 enoyl CoA ⇌ 3 Hydroxyphenyloctanoyl CoA | cytosol | - | k141_103_23 or k141_4_101 | -
3 hydroxyacyl CoA dehydrogenase  3 oxophenyoctanoyl CoA | 3 Hydroxyphenyloctanoyl CoA + NAD+ → 3 Oxophenyloctanoyl CoA + H+ + NADH | cytosol | - | k141_103_23 | -
Acetyl CoA C acyltransferase  3 oxophenyloctanoyl CoA | 3 Oxophenyloctanoyl CoA + CoA → Acetyl-CoA + Phenyl Hexanoyl CoA Phe C160CoA | cytosol | - | k141_103_22 | -
Acyl CoA dehydrogenase  Phenylhexanoyl CoA | FAD + Phenyl Hexanoyl CoA Phe C160CoA + 2 H+ ⇌ FADH2 + Phenyl hexa 2 enoyl CoA | cytosol | - | k141_149_45 | -
3 hydroxyacyl CoA dehydratase  3 hydroxyphenylhexanoyl CoA | H2O + Phenyl hexa 2 enoyl CoA ⇌ 3 Hydroxyphenylhexanoyl CoA | cytosol | - | k141_103_23 or k141_4_101 | -
3 hydroxyacyl CoA dehydrogenase  3 oxophenyhexanoyl CoA | 3 Hydroxyphenylhexanoyl CoA + NAD+ → 3 Oxophenylhexanoyl CoA + H+ + NADH | cytosol | - | k141_103_23 | -
Acetyl CoA C acyltransferase  3 oxophenylhexanoyl CoA | 3 Oxophenylhexanoyl CoA + CoA → Acetyl-CoA + 4 Phenyl butyryl CoA Phe C4CoA | cytosol | - | k141_103_22 | -
Acyl CoA dehydrogenase  Phenylbutyryl CoA | FAD + 4 Phenyl butyryl CoA Phe C4CoA + 2 H+ ⇌ FADH2 + 4 Phenyl but 2 enoyl CoA | cytosol | - | k141_149_45 | -
3 hydroxyacyl CoA dehydratase  3 hydroxyphenylbutyryl CoA | H2O + 4 Phenyl but 2 enoyl CoA ⇌ 3 Hydroxyphenylbutanoyl CoA | cytosol | - | k141_103_23 or k141_4_101 | -
3 hydroxyacyl CoA dehydrogenase  3 oxophenybutyryl CoA | 3 Hydroxyphenylbutanoyl CoA + NAD+ → 3 Oxophenylbutanoyl CoA + H+ + NADH | cytosol | - | k141_103_23 | -
Acetyl CoA C acyltransferase  3 oxophenylbutyryl CoA | 3 Oxophenylbutanoyl CoA + CoA → Acetyl-CoA + Phenylacetyl-CoA | cytosol | - | k141_103_22 | -
Fatty acid  CoA ligase  Phenyl pentanoate transport via vectoral Co A coupling | ATP [cytosol] + CoA [cytosol] + H+ [periplasm] + 5 phenylvaleric acid [periplasm] → AMP [cytosol] + H+ [cytosol] + Diphosphate [cytosol] + Phenyl Pentanoyl CoA Phe C50CoA [cytosol] | several | - | k141_192_189 or k141_192_84 | -
Acyl CoA dehydrogenase  Phenylpentanoyl CoA | FAD + Phenyl Pentanoyl CoA Phe C50CoA + 2 H+ ⇌ FADH2 + Phenyl pent 2 enoyl CoA | cytosol | - | k141_149_45 | -
3 hydroxyacyl CoA dehydratase  3 hydroxyphenylpentanoyl CoA | H2O + Phenyl pent 2 enoyl CoA ⇌ 3 Hydroxyphenylpentanoyl CoA | cytosol | - | k141_103_23 or k141_4_101 | -
3 hydroxyacyl CoA dehydrogenase  3 oxophenypentanoyl CoA | 3 Hydroxyphenylpentanoyl CoA + NAD+ → 3 Oxophenylpentanoyl CoA + H+ + NADH | cytosol | - | k141_103_23 | -
Acetyl CoA C acyltransferase  3 oxophenylpentaoyl CoA | 3 Oxophenylpentanoyl CoA + CoA → Acetyl-CoA + 3 Phenyl propionyl CoA Phe C30 CoA | cytosol | - | k141_103_22 | -
Acyl CoA dehydrogenase  Phenylpropionyl CoA | FAD + 3 Phenyl propionyl CoA Phe C30 CoA + 2 H+ ⇌ Cinnamoyl CoA + FADH2 | cytosol | - | k141_149_45 | -
Cinnamoyl CoA Hydrolase | Cinnamoyl CoA + H2O → Trans-Cinnamate + CoA + H+ | cytosol | - | - | -
Fatty acid  CoA ligase  Phenyl hexanoate transport via vectoral Co A coupling | ATP [cytosol] + CoA [cytosol] + H+ [periplasm] + 6 Phenylhexanoic acid [periplasm] → AMP [cytosol] + H+ [cytosol] + Phenyl Hexanoyl CoA Phe C160CoA [cytosol] + Diphosphate [cytosol] | several | - | k141_192_189 or k141_192_84 | -
Fatty acid  CoA ligase  Phenyl heptanoate transport via vectoral Co A coupling | ATP [cytosol] + CoA [cytosol] + H+ [periplasm] + 7 Phenylheptanoic acid [periplasm] → AMP [cytosol] + H+ [cytosol] + Phenyl Heptanoyl CoA Phe C70CoA [cytosol] + Diphosphate [cytosol] | several | - | k141_192_189 or k141_192_84 | -
Acyl CoA dehydrogenase  Phenylheptanoyl CoA | FAD + Phenyl Heptanoyl CoA Phe C70CoA + 2 H+ ⇌ FADH2 + Phenyl hepta 2 enoyl CoA | cytosol | - | k141_149_45 | -
3 hydroxyacyl CoA dehydratase  3 hydroxyphenylheptanoyl CoA | H2O + Phenyl hepta 2 enoyl CoA ⇌ 3 Hydroxyphenylheptanoyl CoA | cytosol | - | k141_103_23 or k141_4_101 | -
3 hydroxyacyl CoA dehydrogenase  3 oxophenyheptanoyl CoA | 3 Hydroxyphenylheptanoyl CoA + NAD+ → 3 Oxophenylheptanoyl CoA + H+ + NADH | cytosol | - | k141_103_23 | -
Acetyl CoA C acyltransferase  3 oxophenylheptanoyl CoA | 3 Oxophenylheptanoyl CoA + CoA → Acetyl-CoA + Phenyl Pentanoyl CoA Phe C50CoA | cytosol | - | k141_103_22 | -
Fatty acid  CoA ligase  Phenyl octanoate transport via vectoral Co A coupling | ATP [cytosol] + CoA [cytosol] + H+ [periplasm] + 8 Phenyloctanoic acid [periplasm] → AMP [cytosol] + H+ [cytosol] + Phenyl Octanoyl CoA Phe C80CoA [cytosol] + Diphosphate [cytosol] | several | - | k141_192_189 or k141_192_84 | -
Fatty acid  CoA ligase  Phenyl nonanoate transport via vectoral Co A coupling | ATP [cytosol] + CoA [cytosol] + H+ [periplasm] + 9 Phenylnonanoic acid [periplasm] → AMP [cytosol] + H+ [cytosol] + Phenyl nonanoyl CoA Phe C90CoA [cytosol] + Diphosphate [cytosol] | several | - | k141_192_189 or k141_192_84 | -
Acyl CoA dehydrogenase  Phenylnonanoyl CoA | FAD + Phenyl nonanoyl CoA Phe C90CoA + 2 H+ ⇌ FADH2 + Phenyl nona 2 enoyl CoA | cytosol | - | k141_149_45 | -
3 hydroxyacyl CoA dehydratase  3 hydroxyphenylnonanoyl CoA | H2O + Phenyl nona 2 enoyl CoA ⇌ 3 Hydroxyphenylnonanoyl CoA | cytosol | - | k141_103_23 or k141_4_101 | -
3 hydroxyacyl CoA dehydrogenase  3 oxophenynonanoyl CoA | 3 Hydroxyphenylnonanoyl CoA + NAD+ → 3 Oxophenylnonanoyl CoA + H+ + NADH | cytosol | - | k141_103_23 | -
Acetyl CoA C acyltransferase  3 oxophenylnonanoyl CoA | 3 Oxophenylnonanoyl CoA + CoA → Acetyl-CoA + Phenyl Heptanoyl CoA Phe C70CoA | cytosol | - | k141_103_22 | -
Fatty acid  CoA ligase  6 acetylthiohexanoate transport via vectoral Co A coupling | 6 acetylthiohexanoic acid [periplasm] + ATP [cytosol] + CoA [cytosol] + H+ [periplasm] → 6 Acetylthiohexanoyl CoA [cytosol] + AMP [cytosol] + H+ [cytosol] + Diphosphate [cytosol] | several | - | k141_192_189 or k141_192_84 | -
Acyl CoA dehydrogenase  6 acetylthiohexanoyl CoA | 6 Acetylthiohexanoyl CoA + FAD + 2 H+ ⇌ 6 acetylthiohex 2 enoyl CoA + FADH2 | cytosol | - | k141_149_45 | -
3 hydroxyacyl CoA dehydratase  3 hydroxy 6 acetylthiohexanoyl CoA | 6 acetylthiohex 2 enoyl CoA + H2O ⇌ 3 Hydroxy 6 acetylthiohexanoyl CoA | cytosol | - | k141_103_23 or k141_4_101 | -
3 hydroxyacyl CoA dehydrogenase  3 oxo 6acetylthiohexanoyl CoA | 3 Hydroxy 6 acetylthiohexanoyl CoA + NAD+ → 3 Oxo 6 acetylthiohexanoyl CoA + H+ + NADH | cytosol | - | k141_103_23 | -
Acetyl CoA C acyltransferase  3 oxo 6 acetylthiohexanoyl CoA | 3 Oxo 6 acetylthiohexanoyl CoA + CoA → 4 Acetylthiobutanoyl CoA + Acetyl-CoA | cytosol | - | k141_103_22 or k141_270_31 | -
Acyl CoA dehydrogenase  4 acetylthiobutanoyl CoA | 4 Acetylthiobutanoyl CoA + FAD + 2 H+ ⇌ 4 acetylthiobut 2 enoyl CoA + FADH2 | cytosol | - | k141_149_45 | -
3 hydroxyacyl CoA dehydratase  3 hydroxy 4 acetylthiobutanoyl CoA | 4 acetylthiobut 2 enoyl CoA + H2O ⇌ 3 Hydroxy 4 acetylthiobutanyl CoA | cytosol | - | k141_103_23 or k141_4_101 | -
3 hydroxyacyl CoA dehydrogenase  3 oxo  11Z  octadecenyl CoA | 3 hydroxy 11Z octadecenyl CoA + NAD+ → 3 oxo 11Z octadecenyl CoA + H+ + NADH | cytosol | - | k141_103_23 | -
Acetyl CoA C acyltransferase  cis hexadec 9 enoyl CoA | 3 oxo 11Z octadecenyl CoA + CoA → Acetyl-CoA + Hexadecenoyl-CoA (n-C16:1CoA) | cytosol | - | k141_103_22 or k141_270_31 | -
3 hydroxyacyl CoA dehydrogenase  3 oxo  9Z  hexadecenyl CoA | S 3 hydroxy 9Z hexadecenyl CoA + NAD+ → 3 oxo 9Z hexadecenyl CoA + H+ + NADH | cytosol | - | k141_103_23 | -
Acetyl CoA C acyltransferase  cis tetradec 7 enoyl CoA | 3 oxo 9Z hexadecenyl CoA + CoA → Acetyl-CoA + Tetradecenoyl-CoA (n-C14:1CoA) | cytosol | - | k141_103_22 or k141_270_31 | -
3 hydroxyacyl CoA dehydrogenase  3 oxo  7Z  tetradecenyl CoA | S 3 hydroxy 7Z tetradecenyl CoA + NAD+ → 3 oxo 7Z tetradecenyl CoA + H+ + NADH | cytosol | - | k141_103_23 | -
Acetyl CoA C acyltransferase  cis dodedec 5 enoyl CoA  C121d5 | 3 oxo 7Z tetradecenyl CoA + CoA → Acetyl-CoA + Cis dodedec 5 enoyl CoA | cytosol | - | k141_103_22 or k141_270_31 | -
3 hydroxyacyl CoA dehydrogenase  3 oxo  5Z  dodedecenyl CoA | S 3 hydroxy 5Z dodedecenyl CoA + NAD+ → 3 oxo 5Z dodedecenyl CoA + H+ + NADH | cytosol | - | k141_103_23 | -
Acetyl CoA C acyltransferase  cis dec 3 enoyl CoA  C101d3 | 3 oxo 5Z dodedecenyl CoA + CoA → Acetyl-CoA + 1-decanoyl-CoA | cytosol | - | k141_103_22 or k141_270_31 | -
Decenyl coa cis trans isomerization  cis dec 3 enoyl CoA | 1-decanoyl-CoA → Trans-Dec-2-enoyl-CoA + H+ | cytosol | - | k141_103_23 | -
3 hydroxyacyl CoA dehydrogenase  3 oxo  9Z  octadecenyl CoA | S 3 hydroxy 9Z octadecenyl CoA + NAD+ → 3 oxo 9Z octadecenyl CoA + H+ + NADH | cytosol | - | k141_103_23 | -
Acetyl CoA C acyltransferase  cis hexadec 7 enoyl CoA | 3 oxo 9Z octadecenyl CoA + CoA → Acetyl-CoA + Cis hexadec 7 enoyl CoA | cytosol | - | k141_103_22 or k141_270_31 | -
3 hydroxyacyl CoA dehydrogenase  3 oxo  7Z  hexadecenyl CoA | S 3 hydroxy 7Z hexadecenyl CoA + NAD+ → 3 oxo 7Z hexadecenyl CoA + H+ + NADH | cytosol | - | k141_103_23 | -
Acetyl CoA C acyltransferase  cis tetradec 5 enoyl CoA | 3 oxo 7Z hexadecenyl CoA + CoA → Acetyl-CoA + Cis tetradec 5 enoyl CoATetradecenoyl CoA n C141d5CoA | cytosol | - | k141_103_22 or k141_270_31 | -
3 hydroxyacyl CoA dehydrogenase  3 oxo  5Z  tetradecenyl CoA | 3-hydroxy-(5Z)-dodecenoyl-CoA + NAD+ → 3 oxo 5Z tetradecenyl CoA + H+ + NADH | cytosol | - | k141_103_23 | -
Acetyl CoA C acyltransferase  cis dodedec 3 enoyl CoA  C121d3 | 3 oxo 5Z tetradecenyl CoA + CoA → Acetyl-CoA + Cis dodedec 3 enoyl CoAdodedecenoyl CoA n C121d3CoA | cytosol | - | k141_103_22 or k141_270_31 | -
Dodecenyl coa cis trans isomerization  cis dodec 3 enoyl CoA | Cis dodedec 3 enoyl CoAdodedecenoyl CoA n C121d3CoA → Trans-Dodec-2-enoyl-CoA | cytosol | - | k141_103_23 | -
3 hydroxyacyl CoA dehydrogenase  3 oxo  6Z  octadecenyl CoA | S 3 hydroxy 6Z octadecenyl CoA + NAD+ → 3 oxo 6Z octadecenyl CoA + H+ + NADH | cytosol | - | k141_103_23 | -
Acetyl CoA C acyltransferase  cis hexadec 4 enoyl CoA | 3 oxo 6Z octadecenyl CoA + CoA → Acetyl-CoA + Cis hexadec 4 enoyl CoA | cytosol | - | k141_103_22 or k141_270_31 | -
3 hydroxyacyl CoA dehydrogenase  3 oxo  4Z  hexadecenyl CoA | S 3 hydroxy 4Z hexadecenyl CoA + NAD+ → 3 oxo 4Z hexadecenyl CoA + H+ + NADH | cytosol | - | k141_103_23 | -
Acetyl CoA C acyltransferase  cis tetradec 2 enoyl CoA | 3 oxo 4Z hexadecenyl CoA + CoA → Acetyl-CoA + Cis tetradec 2 enoyl CoATetradecenoyl CoA n C141 2Z CoA | cytosol | - | k141_103_22 or k141_270_31 | -
Cis trans enoyl CoA isomerase  cis tetradec 2 enoyl CoA | Cis tetradec 2 enoyl CoATetradecenoyl CoA n C141 2Z CoA ⇌ Trans-Tetradec-2-enoyl-CoA | cytosol | - | - | -
3 hydroxyacyl CoA dehydrogenase  3 oxo  9Z 12Z  octadec dienyl CoA | S 3 hydroxy 9Z 12Z octadecedienyl CoA + NAD+ → 3 oxo 9Z 12Z octadec dienyl CoA + H+ + NADH | cytosol | - | k141_103_23 | -
Acetyl CoA C acyltransferase  cis cis hexadec 7 10 dienoyl CoA | 3 oxo 9Z 12Z octadec dienyl CoA + CoA → Acetyl-CoA + Cis cis hexadec 7 10 dienoyl CoA | cytosol | - | k141_103_22 or k141_270_31 | -
3 hydroxyacyl CoA dehydrogenase  3 oxo  7Z 10Z  hexadec dienyl CoA | 3-hydroxy-(7Z,10Z)-hexadecadienoyl-CoA + NAD+ → 3-oxo-(7Z,10Z)-hexadecadienoyl-CoA + H+ + NADH | cytosol | - | k141_103_23 | -
Acetyl CoA C acyltransferase  cis cis tetradec 5 8 dienoyl CoA | 3-oxo-(7Z,10Z)-hexadecadienoyl-CoA + CoA → Acetyl-CoA + Cis cis tetradec 5 8 dienoyl CoA | cytosol | - | k141_103_22 or k141_270_31 | -
3 hydroxyacyl CoA dehydrogenase  3 oxo  5Z 8Z  tetradec dienyl CoA | S 3 hydroxy 5Z 8Z tetradecedienyl CoA + NAD+ → 3 oxo 5Z 8Z tetradec dienyl CoA + H+ + NADH | cytosol | - | k141_103_23 | -
Acetyl CoA C acyltransferase  cis cis dodedec 3 6 dienoyl CoA | 3 oxo 5Z 8Z tetradec dienyl CoA + CoA → Acetyl-CoA + Cis cis dodedec 3 6 dienoyl CoA | cytosol | - | k141_103_22 or k141_270_31 | -
Cis trans isomerization  cis trans isomerization  3Z 6Z dodec dienoyl CoA | Cis cis dodedec 3 6 dienoyl CoA → Trans cis dodedec 2 6 dienoyl CoA | cytosol | - | k141_103_23 | -
3 hydroxyacyl CoA dehydrogenase  3 oxo  6Z  dodedecenyl CoA | S 3 hydroxy 6Z dodedecenyl CoA + NAD+ → 3 oxo 6Z dodedecenyl CoA + H+ + NADH | cytosol | - | k141_103_23 | -
Acetyl CoA C acyltransferase  4 cis decenoyl CoA | 3 oxo 6Z dodedecenyl CoA + CoA → Acetyl-CoA + 4 cis decenoyl CoA | cytosol | - | k141_103_22 or k141_270_31 | -
3 hydroxyacyl CoA dehydrogenase  3 oxo  4Z  decenyl CoA | 3 Hydroxy 4Z decenoyl CoA + NAD+ → 3 oxo 4Z decenoyl CoA + H+ + NADH | cytosol | - | k141_103_23 | -

Genes: k141_103_23, k141_221_13, k141_149_45, k141_4_101, k141_45_40, k141_110_15, k141_192_189, k141_26_8, k141_84_153, k141_192_84, k141_27_97, k141_84_66, k141_110_12, k141_143_79, k141_264_70, k141_103_22, k141_270_31